A KEGG organism pathway
Organism: Rhodococcus erythropolis BG43 (Prokaryotes > Bacteria > Actinomycetota > Rhodococcus)
Projected from a reference pathway through KEGG orthologs, so not all of it need apply to this organism.

Reaction sequence 1 (genes listed for only part of it):
1. L-Lysine => 5-Aminopentanamide. L-Lysine + Oxygen <=> 5-Aminopentanamide + CO2 + H2O (R00449, EC 1.13.12.2). Catalysed by lysine 2-monooxygenase: XU06_03020.
2. 5-Aminopentanamide => 5-Aminopentanoate. 5-Aminopentanamide + H2O <=> 5-Aminopentanoate + Ammonia (R02273, EC 3.5.1.30). Catalysed by 5-aminopentanamidase: XU06_03015.
3. 5-Aminopentanoate <=> 5-Oxopentanoate. 5-Aminopentanoate + 2-Oxoglutarate <=> 5-Oxopentanoate + L-Glutamate (R02274, EC 2.6.1.48). Catalysed by 4-aminobutyrate aminotransferase / (S)-3-amino-2-methylpropionate transaminase / 5-aminovalerate transaminase: XU06_03035, XU06_26805.
4. 5-Oxopentanoate <=> Glutarate. 5-Oxopentanoate + NAD+ + H2O <=> Glutarate + NADH + H+ (R02401, EC 1.2.1.20). Catalysed by succinate-semialdehyde dehydrogenase / glutarate-semialdehyde dehydrogenase: XU06_00480, XU06_03040, XU06_20990, XU06_25150.
5. Glutarate + 2-Oxoglutarate => (S)-2-Hydroxyglutarate + Succinate. Reaction R12216. No gene is listed for this step.
6. (S)-2-Hydroxyglutarate => 2-Oxoglutarate. Reaction R12217. No gene is listed for this step.
7. From the product of step 4: Glutarate => Glutaryl-CoA. Reaction R13035. No gene is listed for this step.
8. Glutaryl-CoA => Crotonoyl-CoA. Glutaryl-CoA + Electron-transferring flavoprotein <=> Crotonoyl-CoA + Reduced electron-transferring flavoprotein + CO2 (R02488, EC 1.3.8.6). Catalysed by glutaryl-CoA dehydrogenase: XU06_23380, XU06_30425.
9. Crotonoyl-CoA => (S)-3-Hydroxybutanoyl-CoA. (S)-3-Hydroxybutanoyl-CoA <=> Crotonoyl-CoA + H2O (R03026, EC 4.2.1.17). Catalysed by enoyl-CoA hydratase: XU06_18540, XU06_11285; 3-hydroxyacyl-CoA dehydrogenase / enoyl-CoA hydratase / 3-hydroxybutyryl-CoA epimerase: XU06_02070.
10. (S)-3-Hydroxybutanoyl-CoA <=> Acetoacetyl-CoA. (S)-3-Hydroxybutanoyl-CoA + NAD+ <=> Acetoacetyl-CoA + NADH + H+ (R01975, EC 1.1.1.35). Catalysed by 3-hydroxyacyl-CoA dehydrogenase: XU06_27330; 3-hydroxyacyl-CoA dehydrogenase / enoyl-CoA hydratase / 3-hydroxybutyryl-CoA epimerase: XU06_02070.
11. Acetoacetyl-CoA => Acetyl-CoA. 2 Acetyl-CoA <=> CoA + Acetoacetyl-CoA (R00238, EC 2.3.1.16, 2.3.1.9). Catalysed by acetyl-CoA C-acetyltransferase: XU06_20135, XU06_24605, XU06_01050, XU06_05760, XU06_25480, XU06_24945, XU06_25060, XU06_04200, XU06_04365, XU06_04390, XU06_26395, XU06_21305, XU06_21310, XU06_18240, XU06_20555, XU06_02065, XU06_02165, XU06_05325.

Further reactions:
* L-2-Aminoadipate 6-semialdehyde <=> L-2-Aminoadipate (R13037). Catalysed by L-aminoadipate-semialdehyde dehydrogenase: XU06_10280.
* Enzyme N6-(dihydrolipoyl)lysine => Enzyme N6-(lipoyl)lysine. Enzyme N6-(dihydrolipoyl)lysine + NAD+ <=> Enzyme N6-(lipoyl)lysine + NADH + H+ (R07618, EC 1.8.1.4). Catalysed by dihydrolipoyl dehydrogenase: XU06_29385, XU06_07550, XU06_29005, XU06_21785.
* 4-Trimethylammoniobutanal => 4-Trimethylammoniobutanoate. 4-Trimethylammoniobutanal + NAD+ + H2O <=> 4-Trimethylammoniobutanoate + NADH + H+ (R03283, EC 1.2.1.3). Catalysed by aldehyde dehydrogenase (NAD+): XU06_15820, XU06_23795, XU06_29510, XU06_02720, XU06_05240.

Compounds on the reference map, across all species:
Acetyl-CoA; 2-Oxoglutarate; Glycine; Succinate; L-Lysine; Thiamin diphosphate; Butanoyl-CoA; Acetoacetate; 2-Oxoadipate; Acetoacetyl-CoA; L-Pipecolate; 5-Aminopentanoate; N6-(L-1,3-Dicarboxypropyl)-L-lysine; (S)-2,3,4,5-Tetrahydropyridine-2-carboxylate; Carnitine; Glutarate; Glutaryl-CoA; D-Lysine; Crotonoyl-CoA; L-2-Aminoadipate; 5-Aminopentanamide; (R)-2-Hydroxyglutarate; (3S)-3,6-Diaminohexanoate; (S)-3-Hydroxybutanoyl-CoA; 4-Trimethylammoniobutanal; 4-Trimethylammoniobutanoate; (3S,5S)-3,5-Diaminohexanoate; Procollagen 5-hydroxy-L-lysine; (3S)-3-Hydroxy-N6,N6,N6-trimethyl-L-lysine; Cadaverine; Protein lysine; N6-Acetyl-L-lysine; 5-Acetamidopentanoate; (S)-2-Hydroxyglutarate; 6-Amino-2-oxohexanoate; 5-Oxopentanoate; 5-Phosphooxy-L-lysine; (S)-5-Amino-3-oxohexanoic acid; N6,N6,N6-Trimethyl-L-lysine; D-Lysopine; L-2-Aminoadipate 6-semialdehyde; Delta1-Piperideine-2-carboxylate; 5-(D-Galactosyloxy)-L-lysine-procollagen; (2R,5S)-2,5-Diaminohexanoate; L-3-Aminobutyryl-CoA; Protein N6-methyl-L-lysine; Protein N6,N6-dimethyl-L-lysine; Protein N6,N6,N6-trimethyl-L-lysine; 6-Acetamido-2-oxohexanoate; 2-Amino-5-oxohexanoate; [Dihydrolipoyllysine-residue succinyltransferase] S-glutaryldihydrolipoyllysine; 5-Aminopentanal; Enzyme N6-(lipoyl)lysine; Enzyme N6-(dihydrolipoyl)lysine; L-Hydroxylysine; 4-Carboxy-1-hydroxybutyryl-ThPP

The pathway described above: Lysine degradation - Rhodococcus erythropolis BG43
KEGG pathway reb00310
Class: Metabolism > Amino acid metabolism

Related pathways:
* Citrate cycle (TCA cycle); Lysine biosynthesis; Biotin metabolism
